Fatty acid degradation - Aeromonas hydrophila ML09-119
KEGG pathway ahy00071
Organism: Aeromonas hydrophila ML09-119 (Prokaryotes > Bacteria > other Gammaproteobacteria > Aeromonas)
Genes are placed on KEGG's reference pathway by orthology. The organism may not use every step.
Class: Metabolism > Lipid metabolism

beta-Oxidation (module M00087, complete in this genome):
1) Palmitoyl-CoA => trans-Hexadec-2-enoyl-CoA. Palmitoyl-CoA + FAD <=> trans-Hexadec-2-enoyl-CoA + FADH2 (R01279, EC 1.3.99.-). Catalysed by acyl-CoA dehydrogenase: fadE (AHML_08690), AHML_07305.
2) trans-Hexadec-2-enoyl-CoA <=> (S)-3-Hydroxyhexadecanoyl-CoA. (S)-3-Hydroxyhexadecanoyl-CoA <=> trans-Hexadec-2-enoyl-CoA + H2O (R04738, EC 4.2.1.17). Catalysed by 3-hydroxyacyl-CoA dehydrogenase / enoyl-CoA hydratase / 3-hydroxybutyryl-CoA epimerase: fadJ (AHML_12260); 3-hydroxyacyl-CoA dehydrogenase / enoyl-CoA hydratase / 3-hydroxybutyryl-CoA epimerase / enoyl-CoA isomerase: fadB (AHML_00740).
3) (S)-3-Hydroxyhexadecanoyl-CoA <=> 3-Oxopalmitoyl-CoA. (S)-3-Hydroxyhexadecanoyl-CoA + NAD+ <=> 3-Oxopalmitoyl-CoA + NADH + H+ (R04737, EC 1.1.1.35). Catalysed by 3-hydroxyacyl-CoA dehydrogenase / enoyl-CoA hydratase / 3-hydroxybutyryl-CoA epimerase: fadJ; 3-hydroxyacyl-CoA dehydrogenase / enoyl-CoA hydratase / 3-hydroxybutyryl-CoA epimerase / enoyl-CoA isomerase: fadB.
4) 3-Oxopalmitoyl-CoA <=> Tetradecanoyl-CoA + Acetyl-CoA. Tetradecanoyl-CoA + Acetyl-CoA <=> CoA + 3-Oxopalmitoyl-CoA (R03991, EC 2.3.1.16). Catalysed by acetyl-CoA acyltransferase: fadA (AHML_00735), fadI (AHML_12265).
5) Tetradecanoyl-CoA => trans-Tetradec-2-enoyl-CoA. Tetradecanoyl-CoA + FAD <=> trans-Tetradec-2-enoyl-CoA + FADH2 (R03990, EC 1.3.99.-). Catalysed by acyl-CoA dehydrogenase: fadE, AHML_07305.
6) trans-Tetradec-2-enoyl-CoA <=> (S)-3-Hydroxytetradecanoyl-CoA. (S)-3-Hydroxytetradecanoyl-CoA <=> trans-Tetradec-2-enoyl-CoA + H2O (R04740, EC 4.2.1.17). Catalysed by 3-hydroxyacyl-CoA dehydrogenase / enoyl-CoA hydratase / 3-hydroxybutyryl-CoA epimerase: fadJ; 3-hydroxyacyl-CoA dehydrogenase / enoyl-CoA hydratase / 3-hydroxybutyryl-CoA epimerase / enoyl-CoA isomerase: fadB.
7) (S)-3-Hydroxytetradecanoyl-CoA <=> 3-Oxotetradecanoyl-CoA. (S)-3-Hydroxytetradecanoyl-CoA + NAD+ <=> 3-Oxotetradecanoyl-CoA + NADH (R04739, EC 1.1.1.35). Catalysed by 3-hydroxyacyl-CoA dehydrogenase / enoyl-CoA hydratase / 3-hydroxybutyryl-CoA epimerase: fadJ; 3-hydroxyacyl-CoA dehydrogenase / enoyl-CoA hydratase / 3-hydroxybutyryl-CoA epimerase / enoyl-CoA isomerase: fadB.
8) 3-Oxotetradecanoyl-CoA <=> Lauroyl-CoA + Acetyl-CoA. Lauroyl-CoA + Acetyl-CoA <=> CoA + 3-Oxotetradecanoyl-CoA (R03858, EC 2.3.1.16). Catalysed by acetyl-CoA acyltransferase: fadA, fadI.
9) Lauroyl-CoA => 2-trans-Dodecenoyl-CoA. Lauroyl-CoA + FAD <=> 2-trans-Dodecenoyl-CoA + FADH2 (R03857, EC 1.3.99.-). Catalysed by acyl-CoA dehydrogenase: fadE, AHML_07305.
10) 2-trans-Dodecenoyl-CoA <=> (S)-3-Hydroxydodecanoyl-CoA. (S)-3-Hydroxydodecanoyl-CoA <=> 2-trans-Dodecenoyl-CoA + H2O (R04170, EC 4.2.1.17). Catalysed by 3-hydroxyacyl-CoA dehydrogenase / enoyl-CoA hydratase / 3-hydroxybutyryl-CoA epimerase: fadJ; 3-hydroxyacyl-CoA dehydrogenase / enoyl-CoA hydratase / 3-hydroxybutyryl-CoA epimerase / enoyl-CoA isomerase: fadB.
11) (S)-3-Hydroxydodecanoyl-CoA <=> 3-Oxododecanoyl-CoA. (S)-3-Hydroxydodecanoyl-CoA + NAD+ <=> 3-Oxododecanoyl-CoA + NADH + H+ (R04741, EC 1.1.1.35). Catalysed by 3-hydroxyacyl-CoA dehydrogenase / enoyl-CoA hydratase / 3-hydroxybutyryl-CoA epimerase: fadJ; 3-hydroxyacyl-CoA dehydrogenase / enoyl-CoA hydratase / 3-hydroxybutyryl-CoA epimerase / enoyl-CoA isomerase: fadB.
12) 3-Oxododecanoyl-CoA <=> Decanoyl-CoA + Acetyl-CoA. Decanoyl-CoA + Acetyl-CoA <=> CoA + 3-Oxododecanoyl-CoA (R04742, EC 2.3.1.16). Catalysed by acetyl-CoA acyltransferase: fadA, fadI.
13) Decanoyl-CoA => trans-Dec-2-enoyl-CoA. Decanoyl-CoA + FAD <=> trans-Dec-2-enoyl-CoA + FADH2 (R04754, EC 1.3.99.-). Catalysed by acyl-CoA dehydrogenase: fadE, AHML_07305.
14) trans-Dec-2-enoyl-CoA <=> (S)-Hydroxydecanoyl-CoA. (S)-Hydroxydecanoyl-CoA <=> trans-Dec-2-enoyl-CoA + H2O (R04744, EC 4.2.1.17). Catalysed by 3-hydroxyacyl-CoA dehydrogenase / enoyl-CoA hydratase / 3-hydroxybutyryl-CoA epimerase: fadJ; 3-hydroxyacyl-CoA dehydrogenase / enoyl-CoA hydratase / 3-hydroxybutyryl-CoA epimerase / enoyl-CoA isomerase: fadB.
15) (S)-Hydroxydecanoyl-CoA <=> 3-Oxodecanoyl-CoA. Reaction R04743. No gene is listed for this step.
16) 3-Oxodecanoyl-CoA <=> Octanoyl-CoA + Acetyl-CoA. Octanoyl-CoA + Acetyl-CoA <=> CoA + 3-Oxodecanoyl-CoA (R03778, EC 2.3.1.16). Catalysed by acetyl-CoA acyltransferase: fadA, fadI.
17) Octanoyl-CoA => trans-Oct-2-enoyl-CoA. Octanoyl-CoA + FAD <=> trans-Oct-2-enoyl-CoA + FADH2 (R03777, EC 1.3.99.-). Catalysed by acyl-CoA dehydrogenase: fadE, AHML_07305.
18) trans-Oct-2-enoyl-CoA <=> (S)-3-Hydroxyoctanoyl-CoA. (S)-3-Hydroxyoctanoyl-CoA <=> trans-Oct-2-enoyl-CoA + H2O (R04746, EC 4.2.1.17). Catalysed by 3-hydroxyacyl-CoA dehydrogenase / enoyl-CoA hydratase / 3-hydroxybutyryl-CoA epimerase: fadJ; 3-hydroxyacyl-CoA dehydrogenase / enoyl-CoA hydratase / 3-hydroxybutyryl-CoA epimerase / enoyl-CoA isomerase: fadB.
19) (S)-3-Hydroxyoctanoyl-CoA <=> 3-Oxooctanoyl-CoA. (S)-3-Hydroxyoctanoyl-CoA + NAD+ <=> 3-Oxooctanoyl-CoA + NADH + H+ (R04745, EC 1.1.1.35). Catalysed by 3-hydroxyacyl-CoA dehydrogenase / enoyl-CoA hydratase / 3-hydroxybutyryl-CoA epimerase: fadJ; 3-hydroxyacyl-CoA dehydrogenase / enoyl-CoA hydratase / 3-hydroxybutyryl-CoA epimerase / enoyl-CoA isomerase: fadB.
20) 3-Oxooctanoyl-CoA <=> Hexanoyl-CoA + Acetyl-CoA. Hexanoyl-CoA + Acetyl-CoA <=> CoA + 3-Oxooctanoyl-CoA (R04747, EC 2.3.1.16). Catalysed by acetyl-CoA acyltransferase: fadA, fadI.
21) Hexanoyl-CoA => trans-Hex-2-enoyl-CoA. Hexanoyl-CoA + FAD <=> trans-Hex-2-enoyl-CoA + FADH2 (R04751, EC 1.3.99.-). Catalysed by acyl-CoA dehydrogenase: fadE, AHML_07305.
22) trans-Hex-2-enoyl-CoA <=> (S)-Hydroxyhexanoyl-CoA. (S)-Hydroxyhexanoyl-CoA <=> trans-Hex-2-enoyl-CoA + H2O (R04749, EC 4.2.1.17). Catalysed by 3-hydroxyacyl-CoA dehydrogenase / enoyl-CoA hydratase / 3-hydroxybutyryl-CoA epimerase: fadJ; 3-hydroxyacyl-CoA dehydrogenase / enoyl-CoA hydratase / 3-hydroxybutyryl-CoA epimerase / enoyl-CoA isomerase: fadB.
23) (S)-Hydroxyhexanoyl-CoA <=> 3-Oxohexanoyl-CoA. (S)-Hydroxyhexanoyl-CoA + NAD+ <=> 3-Oxohexanoyl-CoA + NADH + H+ (R04748, EC 1.1.1.35). Catalysed by 3-hydroxyacyl-CoA dehydrogenase / enoyl-CoA hydratase / 3-hydroxybutyryl-CoA epimerase: fadJ; 3-hydroxyacyl-CoA dehydrogenase / enoyl-CoA hydratase / 3-hydroxybutyryl-CoA epimerase / enoyl-CoA isomerase: fadB.
24) 3-Oxohexanoyl-CoA <=> Butanoyl-CoA + Acetyl-CoA. Acetyl-CoA + Butanoyl-CoA <=> CoA + 3-Oxohexanoyl-CoA (R01177, EC 2.3.1.16, 2.3.1.9). Catalysed by acetyl-CoA C-acetyltransferase: AHML_12330; acetyl-CoA acyltransferase: fadA, fadI.
25) Butanoyl-CoA => Crotonoyl-CoA. Butanoyl-CoA + FAD <=> FADH2 + Crotonoyl-CoA (R01175, EC 1.3.99.-). Catalysed by acyl-CoA dehydrogenase: fadE, AHML_07305.
26) Crotonoyl-CoA <=> (S)-3-Hydroxybutanoyl-CoA. (S)-3-Hydroxybutanoyl-CoA <=> Crotonoyl-CoA + H2O (R03026, EC 4.2.1.17). Catalysed by 3-hydroxyacyl-CoA dehydrogenase / enoyl-CoA hydratase / 3-hydroxybutyryl-CoA epimerase: fadJ; 3-hydroxyacyl-CoA dehydrogenase / enoyl-CoA hydratase / 3-hydroxybutyryl-CoA epimerase / enoyl-CoA isomerase: fadB.
27) (S)-3-Hydroxybutanoyl-CoA <=> Acetoacetyl-CoA. (S)-3-Hydroxybutanoyl-CoA + NAD+ <=> Acetoacetyl-CoA + NADH + H+ (R01975, EC 1.1.1.35). Catalysed by 3-hydroxyacyl-CoA dehydrogenase / enoyl-CoA hydratase / 3-hydroxybutyryl-CoA epimerase: fadJ; 3-hydroxyacyl-CoA dehydrogenase / enoyl-CoA hydratase / 3-hydroxybutyryl-CoA epimerase / enoyl-CoA isomerase: fadB.
28) Acetoacetyl-CoA <=> Acetyl-CoA. 2 Acetyl-CoA <=> CoA + Acetoacetyl-CoA (R00238, EC 2.3.1.16, 2.3.1.9). Catalysed by acetyl-CoA C-acetyltransferase: AHML_12330; acetyl-CoA acyltransferase: fadA, fadI.

Further reactions:
Hexadecanoic acid <=> Palmitoyl-CoA. ATP + Hexadecanoic acid + CoA <=> AMP + Palmitoyl-CoA + Diphosphate (R01280, EC 6.2.1.3). Catalysed by long-chain-fatty-acid---CoA ligase: AHML_12015, AHML_03705, AHML_10240.
(S)-3-Hydroxybutanoyl-CoA <=> (R)-3-Hydroxybutanoyl-CoA (R03276, EC 5.1.2.3). Catalysed by 3-hydroxyacyl-CoA dehydrogenase / enoyl-CoA hydratase / 3-hydroxybutyryl-CoA epimerase: fadJ; 3-hydroxyacyl-CoA dehydrogenase / enoyl-CoA hydratase / 3-hydroxybutyryl-CoA epimerase / enoyl-CoA isomerase: fadB.
Glutaryl-CoA => Crotonoyl-CoA. Glutaryl-CoA + FAD <=> FADH2 + Crotonoyl-CoA + CO2 (R02487, EC 1.3.8.6). Catalysed by glutaryl-CoA dehydrogenase: AHML_06605.
cis,cis-3,6-Dodecadienoyl-CoA <=> trans,cis-Lauro-2,6-dienoyl-CoA (R04756, EC 5.3.3.8). Catalysed by 3-hydroxyacyl-CoA dehydrogenase / enoyl-CoA hydratase / 3-hydroxybutyryl-CoA epimerase / enoyl-CoA isomerase: fadB.
Primary alcohol <=> Aldehyde. Primary alcohol + NAD+ <=> Aldehyde + NADH + H+ (R00623, EC 1.1.1.1). Catalysed by S-(hydroxymethyl)glutathione dehydrogenase / alcohol dehydrogenase: AHML_01070; acetaldehyde dehydrogenase / alcohol dehydrogenase: AHML_13890; alcohol dehydrogenase: AHML_08140.

Modules complete in this genome:
beta-Oxidation, acyl-CoA synthesis (M00086)
beta-Oxidation (M00087)
